Fructose and mannose metabolism in Mycobacterium abscessus (strain ATCC 19977 / DSM 44196)
Subsystem of Path2Models BMID000000140460, a genome-scale metabolic model of Mycobacterium abscessus (strain ATCC 19977 / DSM 44196). It holds 12 reactions and 20 genes.
The model assigns no subsystems; reactions are grouped by the KEGG pathway of their KEGG reaction, so a group may be only a fragment of its pathway. Arrows are two-way because the pipeline did not curate directions.

reaction | equation | compartment | EC | gene rule | PMID
D-fructose-1,6-bisphosphate D-glyceraldehyde-3-phosphate-lyase (glycerone-phosphate-forming) | D-fructofuranose 1,6-bisphosphate(4-) ⇌ D-glyceraldehyde 3-phosphate + glycerone phosphate | intracellular | 4.1.2.13 | fbaA or MetaCyc_GJTG_2924_MONOMER or MetaCyc_GJTG_4273_MONOMER or MetaCyc_GJTG_4752_MONOMER | -
D-glyceraldehyde-3-phosphate aldose-ketose-isomerase | glycerone phosphate ⇌ D-glyceraldehyde 3-phosphate | intracellular | 5.3.1.1 | tpiA or MetaCyc_GJTG_2790_MONOMER | -
D-Fructose 1-phosphate D-glyceraldehyde-3-phosphate-lyase | D-glyceraldehyde + glycerone phosphate ⇌ D-fructofuranose 1-phosphate(2-) | intracellular | 4.1.2.13 | fbaA or MetaCyc_GJTG_2924_MONOMER or MetaCyc_GJTG_4273_MONOMER or MetaCyc_GJTG_4752_MONOMER | -
L-Fuculose-1-phosphate lactaldehyde-lyase | (S)-lactaldehyde + glycerone phosphate ⇌ L-fuculose 1-phosphate(2-) | intracellular | 4.1.2.17 | MAB_RS05450 | -
ATP:D-fructose-6-phosphate 1-phosphotransferase | H(+) + D-fructofuranose 1,6-bisphosphate(4-) + ADP ⇌ ATP + beta-D-fructofuranose 6-phosphate(2-) | intracellular | 2.7.1.11 | MAB_RS16910 or glpX or MetaCyc_GJTG_3351_MONOMER | -
D-Fructose-1,6-bisphosphate 1-phosphohydrolase | H2O + D-fructofuranose 1,6-bisphosphate(4-) ⇌ beta-D-fructofuranose 6-phosphate(2-) + phosphate | intracellular | 3.1.3.11 | glpX or MAB_RS16910 or MetaCyc_GJTG_1255_MONOMER | -
ATP:D-fructose 6-phosphotransferase | H(+) + ADP + beta-D-fructofuranose 6-phosphate(2-) ⇌ beta-D-fructofuranose + ATP | intracellular | 2.7.1.1, 2.7.1.4 | MAB_RS01960 | -
D-mannose-6-phosphate aldose-ketose-isomerase | beta-D-fructofuranose 6-phosphate(2-) ⇌ D-mannopyranose 6-phosphate(2-) | intracellular | 5.3.1.8 | manA or MetaCyc_GJTG_3618_MONOMER | -
D-mannose 6-phosphate 1,6-phosphomutase | alpha-D-mannose 1-phosphate(2-) ⇌ D-mannopyranose 6-phosphate(2-) | intracellular | 5.4.2.8 | MAB_RS18275 or MAB_RS18560 or MetaCyc_GJTG_3620_MONOMER or MetaCyc_GJTG_3677_MONOMER | -
diphosphate:D-fructose-6-phosphate 1-phosphotransferase | H(+) + D-fructofuranose 1,6-bisphosphate(4-) + phosphate ⇌ diphosphate(3-) + beta-D-fructofuranose 6-phosphate(2-) | intracellular | 2.7.1.90 | glpX or MAB_RS16910 or MetaCyc_GJTG_3351_MONOMER | -
GTP:alpha-D-mannose-1-phosphate guanylyltransferase | H(+) + GTP + alpha-D-mannose 1-phosphate(2-) ⇌ diphosphate(3-) + GDP-alpha-D-mannose | intracellular | 2.7.7.13 | manB or MetaCyc_GJTG_3628_MONOMER | -
GDP:D-mannose-1-phosphate guanylyltransferase | H(+) + GDP-alpha-D-mannose + phosphate ⇌ H(+) + GDP(2-) + alpha-D-mannose 1-phosphate(2-) | intracellular | 2.7.7.22 | manB | -

Genes: fbaA, MetaCyc_GJTG_2924_MONOMER, MetaCyc_GJTG_4273_MONOMER, MetaCyc_GJTG_4752_MONOMER, tpiA, MetaCyc_GJTG_2790_MONOMER, MAB_RS16910, glpX, MetaCyc_GJTG_3351_MONOMER, MetaCyc_GJTG_1255_MONOMER, MAB_RS01960, manA, MetaCyc_GJTG_3618_MONOMER, MAB_RS18275, MAB_RS18560, MetaCyc_GJTG_3620_MONOMER, MetaCyc_GJTG_3677_MONOMER, manB, MetaCyc_GJTG_3628_MONOMER, MAB_RS05450